One subsystem of BC03LN_64 (blhansen/GEM_method_review), a genome-scale metabolic model of an organism or community that the file does not name: 7 reactions and 9 genes.
The model file names no subsystems; reactions are grouped by the subsystem or pathway that their identifiers have in BiGG, VMH, KEGG or MetaCyc, so a group may be only a fragment of its pathway.

- beta-carotene + dioxygen => 2 All-trans-Retinal in the cytoplasm. beta-Carotene dioxygenase (EC 1.13.11.63, 1.14.99.36), encoded by HGNC:13815.
- H2O + NAD(1-) + All-trans-Retinal => 2 H+ + NADH(2-) + all-trans-retinoate in the cytoplasm. retinal dehydrogenase (EC 1.2.1.36), no gene assigned.
- NAD(1-) + 11-cis-retinol <=> H+ + NADH(2-) + 11-cis-retinal in the cytoplasm. retinol dehydrogenase (11-cis,NADH) (EC 1.1.1.315), encoded by HGNC:9940.
- dioxygen + 2 all-trans-retinoate => 4 H+ + 2 4-oxo-retinoic acid in the cytoplasm. 4-oxo-retinoic acid formation (oxidation), no gene assigned.
- H2O + NADP(3-) + All-trans-Retinal => 2 H+ + NADPH(4-) + all-trans-retinoate in the cytoplasm. retinal dehydrogenase (NADPH), no gene assigned.
- NADP(3-) + All-trans-Retinol => H+ + NADPH(4-) + All-trans-Retinal in the cytoplasm. retinol dehydrogenase (all-trans,NADPH) (EC 1.1.1.-, 1.1.1.300), encoded by HGNC:14423 or HGNC:17964 or HGNC:19975 or HGNC:19977 or HGNC:19978 or HGNC:19979 or HGNC:30311.
- NADP(3-) + 11-cis-retinol => H+ + NADPH(4-) + 11-cis-retinal in the cytoplasm. retinol dehydrogenase (11-cis,NADPH) (EC 1.1.1.-), encoded by HGNC:17964 or HGNC:19977 or HGNC:19978 or HGNC:19979 or HGNC:30311.

Genes: HGNC:13815, HGNC:14423, HGNC:17964, HGNC:19975, HGNC:19977, HGNC:19978, HGNC:19979, HGNC:30311, HGNC:9940

Subsystem: VITAMIN A METABOLISM